A KEGG organism pathway
Organism: Planococcus liqunii (Prokaryotes > Bacteria > Bacilli > Planococcus)
Derived from the reference map by orthology, which does not show that the pathway is active here.
Only part of this genome's gene assignments is listed here. (part 2 of 2)

[Reaction sequence 13 (genes listed for only part of it)]
Step 2: Adenosyl cobyrinate a,c diamide => Adenosyl cobyrinate hexaamide. Adenosyl cobyrinate a,c diamide + 4 L-Glutamine + 4 ATP + 4 H2O <=> Adenosyl cobyrinate hexaamide + 4 L-Glutamate + 4 Orthophosphate + 4 ADP (R05225, EC 6.3.5.10). Catalysed by adenosylcobyric acid synthase: QWY22_15710.
Step 3: Adenosyl cobyrinate hexaamide => Adenosyl cobinamide. ATP + Adenosyl cobyrinate hexaamide + (R)-1-Aminopropan-2-ol <=> ADP + Orthophosphate + Adenosyl cobinamide (R07302, EC 6.3.1.10). Catalysed by adenosylcobinamide-phosphate synthase: cbiB (QWY22_15725).
Step 4: Adenosyl cobinamide => Adenosyl cobinamide phosphate. Adenosyl cobinamide + ATP <=> Adenosyl cobinamide phosphate + ADP (R05221, EC 2.7.1.156). Catalysed by adenosylcobinamide kinase / adenosylcobinamide-phosphate guanylyltransferase: QWY22_15715. Alternatively: Adenosyl cobinamide + GTP <=> Adenosyl cobinamide phosphate + GDP (R06558, EC 2.7.1.156). Catalysed by adenosylcobinamide kinase / adenosylcobinamide-phosphate guanylyltransferase: QWY22_15715.
* Alternative to steps 3-4: Adenosyl cobyrinate hexaamide => Adenosyl cobinamide phosphate. Adenosyl cobyrinate hexaamide + D-1-Aminopropan-2-ol O-phosphate + ATP <=> Adenosyl cobinamide phosphate + ADP + Orthophosphate (R06529, EC 6.3.1.10). Catalysed by adenosylcobinamide-phosphate synthase: cbiB.
Step 5: Adenosyl cobinamide phosphate => Adenosine-GDP-cobinamide. Adenosyl cobinamide phosphate + GTP <=> Adenosine-GDP-cobinamide + Diphosphate (R05222, EC 2.7.7.62). Catalysed by adenosylcobinamide kinase / adenosylcobinamide-phosphate guanylyltransferase: QWY22_15715.
Step 6: New starting compound: Dimethylbenzimidazole => N1-(5-Phospho-alpha-D-ribosyl)-5,6-dimethylbenzimidazole. Reaction R04148.
Step 7: N1-(5-Phospho-alpha-D-ribosyl)-5,6-dimethylbenzimidazole => alpha-Ribazole. N1-(5-Phospho-alpha-D-ribosyl)-5,6-dimethylbenzimidazole + H2O <=> alpha-Ribazole + Orthophosphate (R04594, EC 3.1.3.73). Catalysed by alpha-ribazole phosphatase: QWY22_15700.
Step 8: Adenosine-GDP-cobinamide + alpha-Ribazole => Cobamide coenzyme. Cobamide coenzyme + GMP <=> Adenosine-GDP-cobinamide + alpha-Ribazole (R05223, EC 2.7.8.26). Catalysed by adenosylcobinamide-GDP ribazoletransferase: cobS (QWY22_15705).

[Reaction sequence 14 (genes listed for only part of it)]
Step 1: Malonyl-[acyl-carrier protein] => Malonyl-[acp] methyl ester. Reaction R09543.
Step 2: Malonyl-[acp] methyl ester => 3-Ketoglutaryl-[acp] methyl ester. Malonyl-[acp] methyl ester + Malonyl-[acyl-carrier protein] <=> 3-Ketoglutaryl-[acp] methyl ester + CO2 + Acyl-carrier protein (R10115, EC 2.3.1.179). Catalysed by 3-oxoacyl-[acyl-carrier-protein] synthase II: fabF (QWY22_13780).
Step 3: 3-Ketoglutaryl-[acp] methyl ester => 3-Hydroxyglutaryl-[acp] methyl ester. 3-Ketoglutaryl-[acp] methyl ester + NADPH + H+ <=> 3-Hydroxyglutaryl-[acp] methyl ester + NADP+ (R10116, EC 1.1.1.100). Catalysed by 3-oxoacyl-[acyl-carrier protein] reductase: fabG (QWY22_01490), QWY22_02045, QWY22_03885, QWY22_04565, QWY22_12480, fabG (QWY22_12760), QWY22_18515.
Step 4: 3-Hydroxyglutaryl-[acp] methyl ester => Enoylglutaryl-[acp] methyl ester. 3-Hydroxyglutaryl-[acp] methyl ester <=> Enoylglutaryl-[acp] methyl ester + H2O (R10117, EC 4.2.1.59). Catalysed by 3-hydroxyacyl-[acyl-carrier-protein] dehydratase: fabZ (QWY22_15465).
Step 5: Enoylglutaryl-[acp] methyl ester => Glutaryl-[acp] methyl ester. Enoylglutaryl-[acp] methyl ester + NADPH + H+ <=> Glutaryl-[acp] methyl ester + NADP+ (R10118, EC 1.3.1.10). Catalysed by enoyl-[acyl-carrier protein] reductase I: fabI (QWY22_13640).
Step 6: Glutaryl-[acp] methyl ester => 3-Ketopimeloyl-[acp] methyl ester. Glutaryl-[acp] methyl ester + Malonyl-[acyl-carrier protein] <=> 3-Ketopimeloyl-[acp] methyl ester + CO2 + Acyl-carrier protein (R10119, EC 2.3.1.179). Catalysed by 3-oxoacyl-[acyl-carrier-protein] synthase II: fabF.
Step 7: 3-Ketopimeloyl-[acp] methyl ester => 3-Hydroxypimeloyl-[acp] methyl ester. 3-Ketopimeloyl-[acp] methyl ester + NADPH + H+ <=> 3-Hydroxypimeloyl-[acp] methyl ester + NADP+ (R10120, EC 1.1.1.100). Catalysed by 3-oxoacyl-[acyl-carrier protein] reductase: fabG, QWY22_02045, QWY22_03885, QWY22_04565, QWY22_12480, QWY22_18515.
Step 8: 3-Hydroxypimeloyl-[acp] methyl ester => Enoylpimeloyl-[acp] methyl ester. 3-Hydroxypimeloyl-[acp] methyl ester <=> Enoylpimeloyl-[acp] methyl ester + H2O (R10121, EC 4.2.1.59). Catalysed by 3-hydroxyacyl-[acyl-carrier-protein] dehydratase: fabZ.
Step 9: Enoylpimeloyl-[acp] methyl ester => Pimeloyl-[acyl-carrier protein] methyl ester. Enoylpimeloyl-[acp] methyl ester + NADPH + H+ <=> Pimeloyl-[acyl-carrier protein] methyl ester + NADP+ (R10122, EC 1.3.1.10). Catalysed by enoyl-[acyl-carrier protein] reductase I: fabI.
Step 10: Pimeloyl-[acyl-carrier protein] methyl ester => Pimeloyl-[acyl-carrier protein]. Reaction R09725.

[Reaction sequence 15]
Step 1: L-Glutamine => Carbamoyl phosphate. 2 ATP + L-Glutamine + HCO3- + H2O <=> 2 ADP + Orthophosphate + L-Glutamate + Carbamoyl phosphate (R00575, EC 6.3.5.5). Catalysed by carbamoyl-phosphate synthase large subunit: QWY22_00305, carB (QWY22_12945); carbamoyl-phosphate synthase small subunit: QWY22_00310, QWY22_12950.
Step 2: Carbamoyl phosphate => N-Carbamoyl-L-aspartate. Carbamoyl phosphate + L-Aspartate <=> Orthophosphate + N-Carbamoyl-L-aspartate (R01397, EC 2.1.3.2). Catalysed by aspartate carbamoyltransferase catalytic subunit: QWY22_12960.
Step 3: N-Carbamoyl-L-aspartate => (S)-Dihydroorotate. (S)-Dihydroorotate + H2O <=> N-Carbamoyl-L-aspartate (R01993, EC 3.5.2.3). Catalysed by dihydroorotase: QWY22_12955.
Step 4: (S)-Dihydroorotate => Orotate. (S)-Dihydroorotate + NAD+ <=> Orotate + H+ + NADH (R01869, EC 1.3.1.14). Catalysed by dihydroorotate dehydrogenase (NAD+) catalytic subunit: QWY22_12935.
Step 5: Orotate + 5-Phospho-alpha-D-ribose 1-diphosphate => Orotidine 5'-phosphate. Orotidine 5'-phosphate + Diphosphate <=> Orotate + 5-Phospho-alpha-D-ribose 1-diphosphate (R01870, EC 2.4.2.10). Catalysed by orotate phosphoribosyltransferase: pyrE (QWY22_12925).
Step 6: Orotidine 5'-phosphate => UMP. Orotidine 5'-phosphate <=> UMP + CO2 (R00965, EC 4.1.1.23). Catalysed by orotidine-5'-phosphate decarboxylase: pyrF (QWY22_12930).

[Reaction sequence 16 (genes listed for only part of it)]
Step 1: L-Tryptophan => L-Formylkynurenine. L-Tryptophan + Oxygen <=> L-Formylkynurenine (R00678, EC 1.13.11.11). Catalysed by tryptophan 2,3-dioxygenase: kynA (QWY22_16000).
Step 2: L-Formylkynurenine => L-Kynurenine. L-Formylkynurenine + H2O <=> Formate + L-Kynurenine (R01959, EC 3.5.1.9). Catalysed by arylformamidase: QWY22_05740, QWY22_17705.
Step 3: L-Kynurenine => 3-Hydroxy-L-kynurenine. Reaction R01960.
Step 4: 3-Hydroxy-L-kynurenine => 3-Hydroxyanthranilate. 3-Hydroxy-L-kynurenine + H2O <=> 3-Hydroxyanthranilate + L-Alanine (R02668, EC 3.7.1.3). Catalysed by kynureninase: kynU (QWY22_05735).
Step 5: 3-Hydroxyanthranilate => 2-Amino-3-carboxymuconate semialdehyde. Reaction R02665.
Step 6: 2-Amino-3-carboxymuconate semialdehyde => Quinolinate. Quinolinate + H2O <=> 2-Amino-3-carboxymuconate semialdehyde (R04293). Non-enzymatic.
Step 7: Quinolinate => Nicotinate D-ribonucleotide. Reaction R03348.
Step 8: Nicotinate D-ribonucleotide => Deamino-NAD+. ATP + Nicotinate D-ribonucleotide <=> Diphosphate + Deamino-NAD+ (R03005, EC 2.7.7.18). Catalysed by nicotinate-nucleotide adenylyltransferase: QWY22_08125.
Step 9: Deamino-NAD+ => NAD+. ATP + Deamino-NAD+ + Ammonia <=> AMP + Diphosphate + NAD+ (R00189, EC 6.3.1.5). Catalysed by NAD+ synthase: nadE (QWY22_04960).

[Reaction sequence 17 (genes listed for only part of it)]
Step 1: L-Aspartate => Iminoaspartate. L-Aspartate + NAD+ <=> Iminoaspartate + NADH + H+ (R07410, EC 1.4.1.21). Catalysed by aspartate dehydrogenase: nadX (QWY22_03905). Alternatively: L-Aspartate + NADP+ <=> Iminoaspartate + NADPH + H+ (R07407, EC 1.4.1.21). Catalysed by aspartate dehydrogenase: nadX.
Step 2: Iminoaspartate => Quinolinate. Reaction R04292.
Step 3: Quinolinate => Nicotinate D-ribonucleotide. Reaction R03348.
Step 4: Nicotinate D-ribonucleotide => Deamino-NAD+. Reaction R03005 (QWY22_08125), as in step 8 of reaction sequence 16.
Step 5: Deamino-NAD+ => NAD+. Reaction R00189 (nadE), as in step 9 of reaction sequence 16.

[Further reactions]
* Adenylyl-[sulfur-carrier protein] => Thiocarboxy-[sulfur-carrier protein]. [Enzyme]-S-sulfanylcysteine + Adenylyl-[sulfur-carrier protein] + Reduced acceptor <=> AMP + Thiocarboxy-[sulfur-carrier protein] + [Enzyme]-cysteine + Acceptor (R07461, EC 2.8.1.4). Catalysed by tRNA uracil 4-sulfurtransferase: thiI (QWY22_07055).
* 4-Amino-2-methyl-5-(phosphooxymethyl)pyrimidine => 4-Amino-5-hydroxymethyl-2-methylpyrimidine diphosphate. ATP + 4-Amino-2-methyl-5-(phosphooxymethyl)pyrimidine <=> ADP + 4-Amino-5-hydroxymethyl-2-methylpyrimidine diphosphate (R04509, EC 2.7.4.7). Catalysed by hydroxymethylpyrimidine/phosphomethylpyrimidine kinase: thiD (QWY22_17335).
* 4-Amino-5-hydroxymethyl-2-methylpyrimidine diphosphate + 2-(2-Carboxy-4-methylthiazol-5-yl)ethyl phosphate => Thiamin monophosphate. 4-Amino-5-hydroxymethyl-2-methylpyrimidine diphosphate + 2-(2-Carboxy-4-methylthiazol-5-yl)ethyl phosphate <=> Thiamin monophosphate + Diphosphate + CO2 (R10712, EC 2.5.1.3). Catalysed by thiamine-phosphate pyrophosphorylase: thiE (QWY22_17330).
* 2-Methoxy-6-all-trans-polyprenyl-1,4-benzoquinol => 5-Methoxy-2-methyl-3-(all-trans-polyprenyl)benzene-1,4-diol. S-Adenosyl-L-methionine + 2-Methoxy-6-all-trans-polyprenyl-1,4-benzoquinol <=> S-Adenosyl-L-homocysteine + 5-Methoxy-2-methyl-3-(all-trans-polyprenyl)benzene-1,4-diol (R09737, EC 2.1.1.201). Catalysed by demethylmenaquinone methyltransferase / 2-methoxy-6-polyprenyl-1,4-benzoquinol methylase: QWY22_11925.
* D-Glucose 1-phosphate => UDP-glucose. UTP + D-Glucose 1-phosphate <=> Diphosphate + UDP-glucose (R00289, EC 2.7.7.9). Catalysed by UTP--glucose-1-phosphate uridylyltransferase: galU (QWY22_14855), galU (QWY22_14940), galU (QWY22_15055).
* UDP-glucose => UDP-glucuronate. UDP-glucose + H2O + 2 NAD+ <=> UDP-glucuronate + 2 NADH + 2 H+ (R00286, EC 1.1.1.22). Catalysed by UDPglucose 6-dehydrogenase: QWY22_14895, QWY22_15065.
* L-Gulonate => L-Gulono-1,4-lactone. L-Gulono-1,4-lactone + H2O <=> L-Gulonate (R02933, EC 3.1.1.17). Catalysed by gluconolactonase: QWY22_10655.
* Thiamin monophosphate => Thiamine. Thiamin monophosphate + H2O <=> Thiamine + Orthophosphate (R02135, EC 3.1.3.1). Catalysed by alkaline phosphatase: QWY22_18315.
* Thiamine => Thiamin diphosphate. ATP + Thiamine <=> AMP + Thiamin diphosphate (R00619, EC 2.7.6.2). Catalysed by thiamine pyrophosphokinase: QWY22_12810.
* (2R)-O-Phospho-3-sulfolactate => (2R)-3-Sulfolactate. (2R)-O-Phospho-3-sulfolactate + H2O <=> (2R)-3-Sulfolactate + Orthophosphate (R05789, EC 3.1.3.71). Catalysed by 2-phosphosulfolactate phosphatase: QWY22_05680.
* 3-Aminopropanal => beta-Alanine. 3-Aminopropanal + NAD+ + H2O <=> beta-Alanine + NADH + H+ (R00904, EC 1.2.1.3). Catalysed by aldehyde dehydrogenase (NAD+): QWY22_03880, QWY22_13570.
* [Lipoyl-carrier protein E2]-N6-octanoyl-L-lysine => Enzyme N6-(dihydrolipoyl)lysine. [Lipoyl-carrier protein E2]-N6-octanoyl-L-lysine + [Fe-S] cluster scaffold protein carrying a [4Fe-4S]2+ cluster + 2 S-Adenosyl-L-methionine + 2 Reduced [2Fe-2S] ferredoxin + 8 H+ <=> Enzyme N6-(dihydrolipoyl)lysine + [Fe-S] cluster scaffold protein + 2 Hydrogen sulfide + 4 Fe2+ + 2 L-Methionine + 2 5'-Deoxyadenosine + 2 Oxidized [2Fe-2S] ferredoxin (R12423, EC 2.8.1.8). Catalysed by lipoyl synthase: lipA.
* D-Ribose 5-phosphate + D-Glyceraldehyde 3-phosphate + L-Glutamine => Pyridoxal phosphate. D-Ribose 5-phosphate + D-Glyceraldehyde 3-phosphate + L-Glutamine <=> Pyridoxal phosphate + L-Glutamate + 3 H2O + Orthophosphate (R10089, EC 4.3.3.6). Catalysed by pyridoxal 5'-phosphate synthase pdxS subunit: pdxS (QWY22_00070); pyridoxal 5'-phosphate synthase pdxT subunit: pdxT (QWY22_00075).
* Chorismate => 4-Amino-4-deoxychorismate. Chorismate + L-Glutamine <=> 4-Amino-4-deoxychorismate + L-Glutamate (R01716, EC 2.6.1.85). Catalysed by para-aminobenzoate synthetase component II: QWY22_18540; para-aminobenzoate synthetase / 4-amino-4-deoxychorismate lyase: pabB (QWY22_18535).
* 4-Amino-4-deoxychorismate => 4-Aminobenzoate. 4-Amino-4-deoxychorismate <=> 4-Aminobenzoate + Pyruvate (R05553, EC 4.1.3.38). Catalysed by para-aminobenzoate synthetase / 4-amino-4-deoxychorismate lyase: pabB.
* Phylloquinone => Phylloquinol. Phylloquinone + NADH + H+ <=> Phylloquinol + NAD+ (R03816, EC 1.6.5.2). Catalysed by NAD(P)H dehydrogenase (quinone): QWY22_18220; NAD(P)H dehydrogenase (quinone): wrbA (QWY22_02315).
* Heme => Heme O. Heme + H2O + trans,trans-Farnesyl diphosphate <=> Heme O + Diphosphate (R07411, EC 2.5.1.141). Catalysed by heme o synthase: cyoE (QWY22_09485), cyoE (QWY22_13210).
* Heme O => Heme A. Heme O + H2O + 2 Acceptor <=> Heme A + 2 Reduced acceptor (R07412, EC 1.17.99.9). Catalysed by heme a synthase: QWY22_13215.
* GTP => 7,8-Dihydroneopterin 3'-triphosphate. GTP + H2O <=> 7,8-Dihydroneopterin 3'-triphosphate + Formate (R00424, EC 3.5.4.16). Catalysed by GTP cyclohydrolase IA: folE.
* 7,8-Dihydroneopterin 3'-triphosphate => 6-Pyruvoyltetrahydropterin. 7,8-Dihydroneopterin 3'-triphosphate <=> 6-Pyruvoyltetrahydropterin + Triphosphate (R04286, EC 4.2.3.12). Catalysed by 6-pyruvoyltetrahydropterin/6-carboxytetrahydropterin synthase: queD (QWY22_07230).
* 4-Methyl-5-(2-phosphooxyethyl)thiazole + 4-Amino-5-hydroxymethyl-2-methylpyrimidine diphosphate => Thiamin monophosphate. 4-Amino-5-hydroxymethyl-2-methylpyrimidine diphosphate + 4-Methyl-5-(2-phosphooxyethyl)thiazole <=> Diphosphate + Thiamin monophosphate (R03223, EC 2.5.1.3). Catalysed by thiamine-phosphate pyrophosphorylase: thiE.
* Menaquinone => Menaquinol. Menaquinone + H+ + NADH <=> Menaquinol + NAD+ (R02964, EC 1.6.5.2). Catalysed by NAD(P)H dehydrogenase (quinone): QWY22_18220; NAD(P)H dehydrogenase (quinone): wrbA.
* NAD+ => NADP+. ATP + NAD+ <=> ADP + NADP+ (R00104, EC 2.7.1.23). Catalysed by NAD+ kinase: QWY22_13660.
* Dihydrofolate <=> Folate. Dihydrofolate + NAD+ <=> Folate + NADH + H+ (R02235, EC 1.5.1.3). Catalysed by dihydrofolate reductase: QWY22_11470.
* Folate => Tetrahydrofolate. Tetrahydrofolate + 2 NAD+ <=> Folate + 2 NADH + 2 H+ (R00937, EC 1.5.1.3). Catalysed by dihydrofolate reductase: QWY22_11470.
* Tetrahydrofolate <=> THF-L-glutamate. ATP + Tetrahydrofolate + L-Glutamate <=> ADP + Orthophosphate + THF-L-glutamate (R00942, EC 6.3.2.17). Catalysed by dihydrofolate synthase / folylpolyglutamate synthase: QWY22_07735.
* Folate => Tetrahydrofolate. Tetrahydrofolate + 2 NADP+ <=> Folate + 2 NADPH + 2 H+ (R00940, EC 1.5.1.3). Catalysed by dihydrofolate reductase: QWY22_11470.
* Dihydrofolate <=> Folate. Dihydrofolate + NADP+ <=> Folate + NADPH + H+ (R02236, EC 1.5.1.3). Catalysed by dihydrofolate reductase: QWY22_11470.
* UDP-glucuronate <=> UDP-D-galacturonate (R01385, EC 5.1.3.6). Catalysed by UDP-glucuronate 4-epimerase: QWY22_15060.
* Thiamine => 5-(2-Hydroxyethyl)-4-methylthiazole + 4-Amino-5-hydroxymethyl-2-methylpyrimidine. Thiamine + H2O <=> 4-Amino-5-hydroxymethyl-2-methylpyrimidine + 5-(2-Hydroxyethyl)-4-methylthiazole + H+ (R02133, EC 3.5.99.2). Catalysed by thiaminase (transcriptional activator TenA): tenA (QWY22_17345).
* 4-Amino-5-hydroxymethyl-2-methylpyrimidine => 4-Amino-2-methyl-5-(phosphooxymethyl)pyrimidine. ATP + 4-Amino-5-hydroxymethyl-2-methylpyrimidine <=> ADP + 4-Amino-2-methyl-5-(phosphooxymethyl)pyrimidine (R03471, EC 2.7.1.49). Catalysed by hydroxymethylpyrimidine/phosphomethylpyrimidine kinase: thiD.
* 5-(2-Hydroxyethyl)-4-methylthiazole => 4-Methyl-5-(2-phosphooxyethyl)thiazole. ATP + 5-(2-Hydroxyethyl)-4-methylthiazole <=> ADP + 4-Methyl-5-(2-phosphooxyethyl)thiazole (R04448, EC 2.7.1.50). Catalysed by hydroxyethylthiazole kinase: thiM (QWY22_17340).
* Enzyme N6-(dihydrolipoyl)lysine <=> Enzyme N6-(lipoyl)lysine. Enzyme N6-(dihydrolipoyl)lysine + NAD+ <=> Enzyme N6-(lipoyl)lysine + NADH + H+ (R07618, EC 1.8.1.4). Catalysed by dihydrolipoyl dehydrogenase: lpdA (QWY22_08640), lpdA (QWY22_12175), lpdA (QWY22_13300).
* Pyridoxal <=> Pyridoxal phosphate. ATP + Pyridoxal <=> ADP + Pyridoxal phosphate (R00174, EC 2.7.1.35). Catalysed by pyridoxine kinase: pdxK (QWY22_15830).
* L-Methionine => S-Adenosyl-L-methionine. Orthophosphate + Diphosphate + S-Adenosyl-L-methionine <=> ATP + L-Methionine + H2O (R00177, EC 2.5.1.6). Catalysed by S-adenosylmethionine synthetase: metK (QWY22_06740).
* Nicotinate => Nicotinate D-ribonucleotide. Nicotinate D-ribonucleotide + Diphosphate + ADP + Orthophosphate <=> Nicotinate + 5-Phospho-alpha-D-ribose 1-diphosphate + ATP + H2O + H+ (R01724, EC 6.3.4.21). Catalysed by nicotinate phosphoribosyltransferase: QWY22_04955.
* Cob(I)alamin => Cobamide coenzyme. ATP + Cob(I)alamin <=> Triphosphate + Cobamide coenzyme (R01492, EC 2.5.1.17). Catalysed by cob(I)alamin adenosyltransferase: QWY22_04005, QWY22_05420, QWY22_15690.
* Pyridoxine <=> Pyridoxine phosphate. ATP + Pyridoxine <=> ADP + Pyridoxine phosphate (R01909, EC 2.7.1.35). Catalysed by pyridoxine kinase: pdxK.
* L-Cysteine => [Enzyme]-S-sulfanylcysteine. [Enzyme]-cysteine + L-Cysteine <=> [Enzyme]-S-sulfanylcysteine + L-Alanine (R07460, EC 2.8.1.7). Catalysed by cysteine desulfurase: QWY22_07050, QWY22_08025.
* Octanoic acid => [Lipoyl-carrier protein E2]-N6-octanoyl-L-lysine. ATP + Octanoic acid + Lipoyl-carrier protein E2 <=> [Lipoyl-carrier protein E2]-N6-octanoyl-L-lysine + AMP + Diphosphate (R12429, EC 6.3.1.20). Catalysed by lipoate---protein ligase: QWY22_05905.
* 7,8-Dihydrobiopterin => Tetrahydrobiopterin. Tetrahydrobiopterin + NADP+ <=> 7,8-Dihydrobiopterin + NADPH + H+ (R11765, EC 1.5.1.3). Catalysed by dihydrofolate reductase: QWY22_11470.
* THF-polyglutamate <=> THF-polyglutamate. ATP + THF-polyglutamate(n) + L-Glutamate <=> ADP + Orthophosphate + THF-polyglutamate(n+1) (R04241, EC 6.3.2.17). Catalysed by dihydrofolate synthase / folylpolyglutamate synthase: QWY22_07735.

This pathway is Biosynthesis of cofactors - Planococcus liqunii.
KEGG pathway pliq01240

[Modules complete in this genome]
* Riboflavin biosynthesis, plants and bacteria, GTP => riboflavin/FMN/FAD (M00125)
* Tetrahydrofolate biosynthesis, GTP => THF (M00126)
* Adenine ribonucleotide biosynthesis, IMP => ADP,ATP (M00049)
* Pyrimidine ribonucleotide biosynthesis, UMP => UDP/UTP,CDP/CTP (M00052)
* C1-unit interconversion, prokaryotes (M00140)
* Menaquinone biosynthesis, chorismate (+ polyprenyl-PP) => menaquinol (M00116)
* Pantothenate biosynthesis, valine/L-aspartate => pantothenate (M00119)
* Coenzyme A biosynthesis, pantothenate => CoA (M00120)
* Lipoic acid biosynthesis, animals and bacteria, octanoyl-ACP => dihydrolipoyl-H => dihydrolipoyl-E2 (M00883)
* Molybdenum cofactor biosynthesis, GTP => molybdenum cofactor (M00880)
* Heme biosynthesis, bacteria, glutamyl-tRNA => coproporphyrin III => heme (M00926)
* Pyridoxal phosphate biosynthesis, R5P + glyceraldehyde-3P + glutamine => pyridoxal-P (M00916)
